One subsystem of Lactobacillus plantarum strain ZS2058 (Tjmoutinho/Lactobacillus), a genome-scale metabolic model of Lactiplantibacillus plantarum: 15 reactions and 18 genes.
The model file names no subsystems; reactions are grouped by the subsystem or pathway that their identifiers have in BiGG, VMH, KEGG or MetaCyc, so a group may be only a fragment of its pathway.

1. ATP:L-arabinose 1-phosphotransferase, EC 2.7.1.46
   ATP + L-Arabinose ⇌ ADP + H+ + beta-L-Arabinose 1-phosphate  (cytosol)
   Genes: 1590_._153_._peg_._2285

2. CDP-3,6-dideoxy-D-glucose 2-epimerase, EC 5.1.3.10
   CDPparatose ⇌ CDPtyvelose  (cytosol)
   Genes: 1590_._153_._peg_._260

3. N-Acetyl-D-glucosamine-6-phosphate amidohydrolase, EC 3.5.1.25
   H2O + N-Acetyl-D-glucosamine 6-phosphate ⇌ Acetate + D-Glucosamine phosphate  (cytosol)
   Genes: 1590_._153_._peg_._2863

4. D-glucosamine-6-phosphate aminohydrolase (ketol isomerizing), EC 3.5.99.6
   H2O + D-Glucosamine phosphate → NH3 + D-fructose-6-phosphate  (cytosol)
   Genes: 1590_._153_._peg_._2567

5. D-Glucosamine 1-phosphate 1,6-phosphomutase, EC 5.4.2.10
   D-Glucosamine1-phosphate ⇌ D-Glucosamine phosphate  (cytosol)
   Genes: 1590_._153_._peg_._3029

6. N-Acetyl-D-glucosamine 6-phosphate 2-epimerase, EC 5.1.3.9
   N-Acetyl-D-glucosamine 6-phosphate ⇌ N-Acetylmannosamine 6-phosphate  (cytosol)
   Genes: 1590_._153_._peg_._2260

7. ATP:N-acyl-D-mannosamine 6-phosphotransferase, EC 2.7.1.60
   ATP + N-Acetyl-D-mannosamine ⇌ ADP + H+ + N-Acetylmannosamine 6-phosphate  (cytosol)
   Genes: 1590_._153_._peg_._1781 or 1590_._153_._peg_._2313

8. UDP-N-acetylmuramate:NADP+ oxidoreductase, EC 1.1.1.158, 1.3.1.98
   NADP + UDP-MurNAc ⇌ NADPH + H+ + UDP-N-acetylglucosamine enolpyruvate  (cytosol)
   Genes: 1590_._153_._peg_._3023

9. Phosphoenolpyruvate:UDP-N-acetyl-D-glucosamine 1-carboxyvinyl-transferase, EC 2.5.1.7
   UDP-N-acetylglucosamine + Phosphoenolpyruvate ⇌ Phosphate + UDP-N-acetylglucosamine enolpyruvate  (cytosol)
   Genes: 1590_._153_._peg_._1279 or 1590_._153_._peg_._2813

10. Acetyl-CoA:D-glucosamine-1-phosphate N-acetyltransferase, EC 2.3.1.157
   Acetyl-CoA + D-Glucosamine1-phosphate → CoA + H+ + N-Acetyl-D-glucosamine1-phosphate  (cytosol)
   Genes: 1590_._153_._peg_._2795 and 1590_._153_._peg_._2795

11. UTP:N-acetyl-alpha-D-glucosamine-1-phosphate uridylyltransferase, EC 2.7.7.23
   UTP + N-Acetyl-D-glucosamine1-phosphate ⇌ PPi + UDP-N-acetylglucosamine  (cytosol)
   Genes: (1590_._153_._peg_._2795 and 1590_._153_._peg_._2795) or 1590_._153_._peg_._2387

12. UDP-N-acetyl-D-glucosamine 2-epimerase, EC 3.2.1.183, 5.1.3.14
   H2O + UDP-N-acetylglucosamine → UDP + N-Acetyl-D-mannosamine  (cytosol)
   Genes: 1590_._153_._peg_._260

13. UDP-N-acetyl-D-glucosamine 4-epimerase, EC 5.1.3.2, 5.1.3.7
   UDP-N-acetylglucosamine ⇌ UDP-N-acetyl-D-galactosamine  (cytosol)
   Genes: 1590_._153_._peg_._1055 or 1590_._153_._peg_._2195 or 1590_._153_._peg_._281 or 1590_._153_._peg_._2932

14. UDP-N-acetyl-D-glucosamine 2-epimerase, EC 5.1.3.14
   UDP-N-acetylglucosamine ⇌ UDP-N-acetyl-D-mannosamine  (cytosol)
   Genes: 1590_._153_._peg_._260

15. ATP:D-galacturonate 1-phosphotransferase, EC 2.7.1.44
   ATP + D-Galacturonate ⇌ ADP + H+ + D-Galacturonate 1-phosphate  (cytosol)
   Genes: 1590_._153_._peg_._571

Genes: 1590_._153_._peg_._2285, 1590_._153_._peg_._260, 1590_._153_._peg_._1055, 1590_._153_._peg_._2195, 1590_._153_._peg_._281, 1590_._153_._peg_._2932, 1590_._153_._peg_._2863, 1590_._153_._peg_._1781, 1590_._153_._peg_._2313, 1590_._153_._peg_._2567, 1590_._153_._peg_._2260, 1590_._153_._peg_._3023, 1590_._153_._peg_._1279, 1590_._153_._peg_._2813, 1590_._153_._peg_._2795, 1590_._153_._peg_._571, 1590_._153_._peg_._3029, 1590_._153_._peg_._2387

Subsystem: Amino sugar and nucleotide sugar metabolism